# Amino sugar and nucleotide sugar metabolism - Burkholderia thailandensis 2002721723
KEGG pathway btq00520
Organism: Burkholderia thailandensis 2002721723 (Prokaryotes > Bacteria > Betaproteobacteria > Burkholderia)
Genes are placed on KEGG's reference pathway by orthology. The organism may not use every step.
Class: Metabolism > Glycan biosynthesis and metabolism

UDP-MurNAc biosynthesis, Fru-6P => UDP-MurNAc (module M00995, complete in this genome)
1) D-Fructose 6-phosphate => D-Glucosamine 6-phosphate. L-Glutamine + D-Fructose 6-phosphate <=> L-Glutamate + D-Glucosamine 6-phosphate (R00768, EC 2.6.1.16). Catalysed by glutamine---fructose-6-phosphate transaminase (isomerizing): glmS (BTQ_313), glmS (BTQ_3642), BTQ_469.
2) D-Glucosamine 6-phosphate <=> alpha-D-Glucosamine 1-phosphate. alpha-D-Glucosamine 1-phosphate <=> D-Glucosamine 6-phosphate (R02060, EC 5.4.2.10). Catalysed by phosphoglucosamine mutase: glmM (BTQ_1245).
3) alpha-D-Glucosamine 1-phosphate => N-Acetyl-alpha-D-glucosamine 1-phosphate. Acetyl-CoA + alpha-D-Glucosamine 1-phosphate <=> CoA + N-Acetyl-alpha-D-glucosamine 1-phosphate (R05332, EC 2.3.1.157). Catalysed by bifunctional UDP-N-acetylglucosamine pyrophosphorylase / glucosamine-1-phosphate N-acetyltransferase: glmU (BTQ_314).
4) N-Acetyl-alpha-D-glucosamine 1-phosphate => UDP-N-acetyl-alpha-D-glucosamine. UTP + N-Acetyl-alpha-D-glucosamine 1-phosphate <=> Diphosphate + UDP-N-acetyl-alpha-D-glucosamine (R00416, EC 2.7.7.23). Catalysed by bifunctional UDP-N-acetylglucosamine pyrophosphorylase / glucosamine-1-phosphate N-acetyltransferase: glmU.
5) UDP-N-acetyl-alpha-D-glucosamine => UDP-N-acetyl-3-(1-carboxyvinyl)-D-glucosamine. Phosphoenolpyruvate + UDP-N-acetyl-alpha-D-glucosamine <=> UDP-N-acetyl-3-(1-carboxyvinyl)-D-glucosamine + Orthophosphate (R00660, EC 2.5.1.7). Catalysed by UDP-N-acetylglucosamine 1-carboxyvinyltransferase: murA (BTQ_2930), BTQ_4694.
6) UDP-N-acetyl-3-(1-carboxyvinyl)-D-glucosamine => UDP-N-acetylmuramate. UDP-N-acetylmuramate + NAD+ <=> UDP-N-acetyl-3-(1-carboxyvinyl)-D-glucosamine + NADH + H+ (R03191, EC 1.3.1.98). Catalysed by UDP-N-acetylmuramate dehydrogenase: murB (BTQ_750). Alternatively: UDP-N-acetylmuramate + NADP+ <=> UDP-N-acetyl-3-(1-carboxyvinyl)-D-glucosamine + NADPH + H+ (R03192, EC 1.3.1.98). Catalysed by UDP-N-acetylmuramate dehydrogenase: murB.

UDP-MurNAc biosynthesis, anhMurNAc => UDP-MurNAc (module M00996, complete in this genome)
1) 1,6-Anhydro-N-acetyl-beta-muramate => N-Acetylmuramic acid 6-phosphate. ATP + 1,6-Anhydro-N-acetyl-beta-muramate + H2O <=> ADP + N-Acetylmuramic acid 6-phosphate (R12755, EC 2.7.1.170). Catalysed by anhydro-N-acetylmuramic acid kinase: anmK (BTQ_2692).
2) N-Acetylmuramic acid 6-phosphate => N-Acetylmuramate. N-Acetylmuramic acid 6-phosphate + H2O <=> N-Acetylmuramate + Orthophosphate (R11785, EC 3.1.3.105). Catalysed by N-acetyl-D-muramate 6-phosphate phosphatase: gph (BTQ_2291).
3) N-Acetylmuramate => N-Acetylmuramic acid alpha-1-phosphate. N-Acetylmuramate + ATP <=> N-Acetylmuramic acid alpha-1-phosphate + ADP (R11024, EC 2.7.1.221). Catalysed by N-acetylmuramate 1-kinase: BTQ_595.
4) N-Acetylmuramic acid alpha-1-phosphate => UDP-N-acetylmuramate. N-Acetylmuramic acid alpha-1-phosphate + UTP <=> UDP-N-acetylmuramate + Diphosphate (R11025, EC 2.7.7.99). Catalysed by N-acetyl-alpha-D-muramate 1-phosphate uridylyltransferase: BTQ_594.

UDP-Glc biosynthesis, Glc => UDP-Glc (module M00549, complete in this genome)
1) alpha-D-Glucose => alpha-D-Glucose 6-phosphate. ATP + alpha-D-Glucose <=> ADP + alpha-D-Glucose 6-phosphate (R01786, EC 2.7.1.2). Catalysed by glucokinase: glk (BTQ_2372).
2) alpha-D-Glucose 6-phosphate <=> D-Glucose 1-phosphate. D-Glucose 1-phosphate <=> alpha-D-Glucose 6-phosphate (R00959, EC 5.4.2.2). Catalysed by phosphomannomutase / phosphoglucomutase: BTQ_2433.
3) D-Glucose 1-phosphate <=> UDP-glucose. UTP + D-Glucose 1-phosphate <=> Diphosphate + UDP-glucose (R00289, EC 2.7.7.9). Catalysed by UTP--glucose-1-phosphate uridylyltransferase: galU (BTQ_1390), galU (BTQ_2571), galU (BTQ_3989).

GDP-D-Rha4N biosynthesis, Fru-6P => GDP-D-Rha4N (module M01006, complete in this genome)
1) D-Fructose 6-phosphate <=> D-Mannose 6-phosphate. D-Mannose 6-phosphate <=> D-Fructose 6-phosphate (R00772, EC 5.3.1.8). Catalysed by mannose-1-phosphate guanylyltransferase / mannose-6-phosphate isomerase: BTQ_2610, BTQ_3836, BTQ_544.
2) D-Mannose 6-phosphate <=> D-Mannose 1-phosphate (R01818, EC 5.4.2.8). Catalysed by phosphomannomutase / phosphoglucomutase: BTQ_2433.
3) D-Mannose 1-phosphate <=> GDP-mannose. GTP + D-Mannose 1-phosphate <=> Diphosphate + GDP-mannose (R00885, EC 2.7.7.13). Catalysed by mannose-1-phosphate guanylyltransferase / mannose-6-phosphate isomerase: BTQ_2610, BTQ_3836, BTQ_544.
4) GDP-mannose => GDP-4-dehydro-6-deoxy-D-mannose. GDP-mannose <=> GDP-4-dehydro-6-deoxy-D-mannose + H2O (R00888, EC 4.2.1.47). Catalysed by GDPmannose 4,6-dehydratase: gmd (BTQ_3982), gmd (BTQ_2603).
5) GDP-4-dehydro-6-deoxy-D-mannose => GDP-4-amino-4,6-dideoxy-alpha-D-mannose. GDP-4-amino-4,6-dideoxy-alpha-D-mannose + 2-Oxoglutarate <=> GDP-4-dehydro-6-deoxy-D-mannose + L-Glutamate (R10460, EC 2.6.1.102). Catalysed by perosamine synthetase: BTQ_5262.

Further reactions
  UDP-glucose => UDP-glucuronate. UDP-glucose + H2O + 2 NAD+ <=> UDP-glucuronate + 2 NADH + 2 H+ (R00286, EC 1.1.1.22). Catalysed by UDPglucose 6-dehydrogenase: BTQ_3838, BTQ_2278.
  UDP-glucose <=> UDP-alpha-D-galactose (R00291, EC 5.1.3.2). Catalysed by UDP-glucose 4-epimerase: galE (BTQ_2437).
  UDP-N-acetyl-alpha-D-glucosamine <=> UDP-N-acetyl-D-mannosamine (R00420, EC 5.1.3.14). Catalysed by UDP-N-acetylglucosamine 2-epimerase (non-hydrolysing): BTQ_3635.
  N-Acetyl-D-glucosamine 6-phosphate => D-Glucosamine 6-phosphate. N-Acetyl-D-glucosamine 6-phosphate + H2O <=> D-Glucosamine 6-phosphate + Acetate (R02059, EC 3.5.1.25). Catalysed by N-acetylglucosamine-6-phosphate deacetylase: nagA (BTQ_468).
  N-Acetyl-D-glucosamine => N-Acetyl-D-glucosamine 6-phosphate. Protein N(pi)-phospho-L-histidine + N-Acetyl-D-glucosamine <=> Protein histidine + N-Acetyl-D-glucosamine 6-phosphate (R05199, EC 2.7.1.193). Catalysed by N-acetylglucosamine PTS system EIICBA or EIICB component: nagE (BTQ_471).
  N-Acetyl-D-glucosamine => N-Acetyl-alpha-D-glucosamine 1-phosphate. N-Acetyl-D-glucosamine + ATP <=> N-Acetyl-alpha-D-glucosamine 1-phosphate + ADP (R08968, EC 2.7.1.162, 2.7.1.-). Catalysed by N-acetylmuramate 1-kinase: BTQ_595.
  D-Glucosamine => D-Glucosamine 6-phosphate. ATP + D-Glucosamine <=> ADP + D-Glucosamine 6-phosphate (R01961, EC 2.7.1.8). Catalysed by glucosamine kinase: BTQ_3132.
  Chitobiose => N-Acetyl-D-glucosamine. Chitobiose + H2O <=> 2 N-Acetyl-D-glucosamine (R00022, EC 3.2.1.52). Catalysed by beta-N-acetylhexosaminidase: BTQ_1356, BTQ_2186; hexosaminidase: chb (BTQ_472).
  alpha-D-Glucose 6-phosphate <=> beta-D-Fructose 6-phosphate (R02740, EC 5.3.1.9). Catalysed by glucose-6-phosphate isomerase: BTQ_1783.
  alpha-D-Glucose 6-phosphate <=> D-Fructose 6-phosphate (R13199, EC 5.3.1.9). Catalysed by glucose-6-phosphate isomerase: BTQ_1783.
  D-Glucose 1-phosphate <=> CDP-glucose. CTP + D-Glucose 1-phosphate <=> Diphosphate + CDP-glucose (R00956, EC 2.7.7.33). Catalysed by glucose-1-phosphate cytidylyltransferase: rfbF (BTQ_5265).
  D-Mannose => D-Mannose 6-phosphate. Protein N(pi)-phospho-L-histidine + D-Mannose <=> Protein histidine + D-Mannose 6-phosphate (R02630, EC 2.7.1.191). Catalysed by mannose PTS system EIIA component: BTQ_432.
  D-Fructose => D-Fructose 6-phosphate. ATP + D-Fructose <=> ADP + D-Fructose 6-phosphate (R00760, EC 2.7.1.4). Catalysed by fructokinase: BTQ_321, BTQ_711.

Other genes on the map
  arnC (BTQ_1726): undecaprenyl-phosphate 4-deoxy-4-formamido-L-arabinose transferase [K10012; EC 2.4.2.53]
  BTQ_1729: polysaccharide deacetylase family protein [K13014; EC 3.5.1.-]
  BTQ_2602: 3-beta hydroxysteroid dehydrogenase/isomerase family protein [K22252; EC 1.1.1.135]
  BTQ_3980: 3-beta hydroxysteroid dehydrogenase/isomerase family protein [K22252; EC 1.1.1.135]
  rfbG (BTQ_5264): CDP-glucose 4,6-dehydratase [K01709; EC 4.2.1.45]
  ddhC (BTQ_5263): CDP-4-keto-6-deoxy-D-glucose-3-dehydrase [K12452; EC 1.17.1.1]
  BTQ_812: 2Fe-2S iron-sulfur cluster binding domain protein [K00523; EC 1.17.1.1]

Modules complete in this genome
  UDP-Glc biosynthesis, Glc => UDP-Glc (M00549)
  UDP-GlcNAc biosynthesis, prokaryotes, Fru-6P => UDP-GlcNAc (M00909)
  UDP-MurNAc biosynthesis, Fru-6P => UDP-MurNAc (M00995)
  GDP-D-Rha4N biosynthesis, Fru-6P => GDP-D-Rha4N (M01006)
  UDP-MurNAc biosynthesis, anhMurNAc => UDP-MurNAc (M00996)
  GDP-Man biosynthesis, Fru-6P => GDP-Man (M01000)
